Lysine biosynthesis in an organism or community that the file does not name
Subsystem of SR_LR_Cellulose (itsamit/BovineGut), a genome-scale metabolic model of an organism or community that the file does not name. It holds 20 reactions and 9 genes.
The model file names no subsystems; reactions are grouped by the subsystem or pathway that their identifiers have in BiGG, VMH, KEGG or MetaCyc, so a group may be only a fragment of its pathway.

1. N6-Acetyl-LL-2,6-diaminoheptanedioate amidohydrolase, EC 3.5.1.47
   N-acetyl-LL-2,6-diaminopimelate + H2O <-> Acetate + LL-2,6-Diaminopimelate  (c0sr)
   Genes: fig|6666666.1104745.peg.1316

2. LL-2,6-Diaminoheptanedioate 2-epimerase, EC 5.1.1.7
   LL-2,6-Diaminopimelate <-> meso-2,6-Diaminopimelate  (c0sr)
   Genes: fig|6666666.1104745.peg.635

3. meso-2,6-diaminoheptanedioate:NADP+ oxidoreductase (deaminating), EC 1.4.1.16
   H2O + NADP + meso-2,6-Diaminopimelate <-> NADPH + NH3 + H+ + L-2-Amino-6-oxopimelate  (c0sr)
   Genes: fig|6666666.1104745.peg.2056

4. meso 2 6 diaminoheptanedioate carboxy lyase L lysine forming, EC 4.1.1.20
   H+ + meso-2,6-Diaminopimelate <-> CO2 + L-Lysine  (c0sr)
   Genes: fig|6666666.1104745.peg.2110

5. UDP N acetylmuramoyl L alanyl D glutamate L meso 2 6 diaminoheptanedioate gamma ligase ADP forming, EC 6.3.2.13
   ATP + UDP-N-acetylmuramoyl-L-alanyl-D-glutamate + meso-2,6-Diaminopimelate -> ADP + UDP-N-acetylmuramoyl-L-alanyl-D-gamma-glutamyl-meso-2-6-diaminopimelate + Phosphate + H+  (c0sr)
   Genes: unknown gene

6. UDP N acetylmuramoyl L alanyl D glutamyl meso 2 6 diaminoheptanedioate D alanyl D alanine ligaseADP forming, EC 6.3.2.10, 6.3.2.15
   UDP-N-acetylmuramoyl-L-alanyl-D-gamma-glutamyl-meso-2-6-diaminopimelate + Ala-Ala + ATP -> Phosphate + H+ + UDP-N-acetylmuramoyl-L-alanyl-D-glutamyl-6-carboxy-L-lysyl-D-alanyl- D-alanine + ADP  (c0sr)
   Genes: unknown gene

7. LL-2,6-diaminoheptanedioate:2-oxoglutarate aminotransferase, EC 2.6.1.83
   2-Oxoglutarate + LL-2,6-Diaminopimelate <-> H2O + L-Glutamate + H+ + tetrahydrodipicolinate  (c0sr)
   Genes: fig|6666666.1104745.peg.993

8. rxn03012, EC 3.5.99.-
   tetrahydrodipicolinate + H2O + H+ -> L-2-Amino-6-oxopimelate  (c0sr)
   Genes: unknown gene

9. 2,3,4,5-tetrahydrodipicolinate:NAD+ 4-oxidoreductase, EC 1.17.1.8
   H2O + NAD + tetrahydrodipicolinate <-> NADH + H+ + (2S,4S)-4-Hydroxy-2,3,4,5-tetrahydrodipicolinate  (c0sr)

10. L-aspartate-4-semialdehyde hydro-lyase [adding pyruvate and cyclizing; (2S,4S)-4-hydroxy-2,3,4,5-tetrahydrodipicolinate-forming], EC 4.3.3.7
   Pyruvate + L-Aspartate4-semialdehyde <-> (2S,4S)-4-Hydroxy-2,3,4,5-tetrahydrodipicolinate + H2O + H+  (c0sr)

11. N6-Acetyl-LL-2,6-diaminoheptanedioate amidohydrolase, EC 3.5.1.47
   N-acetyl-LL-2,6-diaminopimelate + H2O <-> Acetate + LL-2,6-Diaminopimelate  (c0lr)
   Genes: fig|6666666.1104740.peg.935

12. LL-2,6-Diaminoheptanedioate 2-epimerase, EC 5.1.1.7
   LL-2,6-Diaminopimelate <-> meso-2,6-Diaminopimelate  (c0lr)
   Genes: fig|6666666.1104740.peg.315

13. meso 2 6 diaminoheptanedioate carboxy lyase L lysine forming, EC 4.1.1.20
   H+ + meso-2,6-Diaminopimelate <-> CO2 + L-Lysine  (c0lr)
   Genes: fig|6666666.1104740.peg.1258

14. UDP N acetylmuramoyl L alanyl D glutamate L meso 2 6 diaminoheptanedioate gamma ligase ADP forming, EC 6.3.2.13
   UDP-N-acetylmuramoyl-L-alanyl-D-glutamate + ATP + meso-2,6-Diaminopimelate -> UDP-N-acetylmuramoyl-L-alanyl-D-gamma-glutamyl-meso-2-6-diaminopimelate + Phosphate + H+ + ADP  (c0lr)
   Genes: unknown gene

15. UDP N acetylmuramoyl L alanyl D glutamyl meso 2 6 diaminoheptanedioate D alanyl D alanine ligaseADP forming, EC 6.3.2.10, 6.3.2.15
   Ala-Ala + UDP-N-acetylmuramoyl-L-alanyl-D-gamma-glutamyl-meso-2-6-diaminopimelate + ATP -> Phosphate + H+ + UDP-N-acetylmuramoyl-L-alanyl-D-glutamyl-6-carboxy-L-lysyl-D-alanyl- D-alanine + ADP  (c0lr)
   Genes: unknown gene

16. meso-2,6-diaminoheptanedioate:NADP+ oxidoreductase (deaminating), EC 1.4.1.16
   H2O + NADP + meso-2,6-Diaminopimelate <-> NADPH + NH3 + H+ + L-2-Amino-6-oxopimelate  (c0lr)

17. rxn03012, EC 3.5.99.-
   L-2-Amino-6-oxopimelate <-> H2O + H+ + tetrahydrodipicolinate  (c0lr)
   Genes: unknown gene

18. Acetyl-CoA:L-2,3,4,5-tetrahydrodipicolinate N2-acetyltransferase, EC 2.3.1.89
   tetrahydrodipicolinate + H2O + Acetyl-CoA <-> L-2-Acetamido-6-oxopimelate + CoA  (c0lr)
   Genes: fig|6666666.1104740.peg.936

19. 2,3,4,5-tetrahydrodipicolinate:NAD+ 4-oxidoreductase, EC 1.17.1.8
   H2O + NAD + tetrahydrodipicolinate <-> NADH + H+ + (2S,4S)-4-Hydroxy-2,3,4,5-tetrahydrodipicolinate  (c0lr)

20. L-aspartate-4-semialdehyde hydro-lyase [adding pyruvate and cyclizing; (2S,4S)-4-hydroxy-2,3,4,5-tetrahydrodipicolinate-forming], EC 4.3.3.7
   Pyruvate + L-Aspartate4-semialdehyde <-> (2S,4S)-4-Hydroxy-2,3,4,5-tetrahydrodipicolinate + H2O + H+  (c0lr)